A KEGG organism pathway
Organism: Nostoc sp. UHCC 0302 (Prokaryotes > Bacteria > Cyanobacteriota > Nostoc)
Derived from the reference map by orthology, which does not show that the pathway is active here.
Only part of this genome's gene assignments is listed here.

Reactions:
* (S)-2-Hydroxyglutarate => 2-Oxoglutarate. (S)-2-Hydroxyglutarate + Quinone <=> 2-Oxoglutarate + Hydroquinone (R12217, EC 1.1.5.13). Catalysed by (S)-2-hydroxyglutarate dehydrogenase: lhgO (WKK05_25260).
* Enzyme N6-(dihydrolipoyl)lysine => Enzyme N6-(lipoyl)lysine. Enzyme N6-(dihydrolipoyl)lysine + NAD+ <=> Enzyme N6-(lipoyl)lysine + NADH + H+ (R07618, EC 1.8.1.4). Catalysed by dihydrolipoyl dehydrogenase: lpdA (WKK05_14905).

The pathway described above: Lysine degradation - Nostoc sp. UHCC 0302
KEGG pathway nosz00310
Class: Metabolism > Amino acid metabolism
